A KEGG organism pathway
Organism: Kwoniella dendrophila (Eukaryotes > Fungi > Basidiomycetes > Tremellomycetes) (part 3 of 7)
Derived from the reference map by orthology, which does not show that the pathway is active here.

Reaction sequence 41
3) (2R,3S)-3-Isopropylmalate <=> 4-Methyl-2-oxopentanoate. (2R,3S)-3-Isopropylmalate + NAD+ <=> (2S)-2-Isopropyl-3-oxosuccinate + NADH + H+ (R04426, EC 1.1.1.85). Catalysed by 3-isopropylmalate dehydrogenase: L201_005067 (91095737). Then: 4-Methyl-2-oxopentanoate + CO2 <=> (2S)-2-Isopropyl-3-oxosuccinate (R01652). Non-enzymatic.

Reaction sequence 42
1) Starch <=> D-Glucose 1-phosphate. Starch + Orthophosphate <=> Amylose + D-Glucose 1-phosphate (R02111, EC 2.4.1.1). Catalysed by glycogen phosphorylase: L201_006270 (91096939); glycogen debranching enzyme: L201_001494 (91092166).
2) D-Glucose 1-phosphate <=> D-Glucose 6-phosphate (R08639, EC 5.4.2.2). Catalysed by phosphoglucomutase: L201_003271.

Reaction sequence 43
1) Octanoyl-[acp] <=> [Glycine cleavage system H]-N6-octanoyl-L-lysine. Octanoyl-[acp] + Glycine cleavage system H <=> [Glycine cleavage system H]-N6-octanoyl-L-lysine + Acyl-carrier protein (R12428, EC 2.3.1.181). Catalysed by lipoyl(octanoyl) transferase 2: L201_005398 (91096068).
2) [Glycine cleavage system H]-N6-octanoyl-L-lysine <=> Dihydrolipoylprotein. [Glycine cleavage system H]-N6-octanoyl-L-lysine + [Fe-S] cluster scaffold protein carrying a [4Fe-4S]2+ cluster + 2 S-Adenosyl-L-methionine + 2 Reduced [2Fe-2S] ferredoxin + 8 H+ <=> Dihydrolipoylprotein + [Fe-S] cluster scaffold protein + 2 Hydrogen sulfide + 4 Fe2+ + 2 L-Methionine + 2 5'-Deoxyadenosine + 2 Oxidized [2Fe-2S] ferredoxin (R12424, EC 2.8.1.8). Catalysed by lipoyl synthase: L201_004091 (91094761).

Reaction sequence 44
1) GDP-mannose <=> GDP-4-dehydro-6-deoxy-D-mannose. GDP-mannose <=> GDP-4-dehydro-6-deoxy-D-mannose + H2O (R00888, EC 4.2.1.47). Catalysed by GDPmannose 4,6-dehydratase: L201_004655 (91095325).
2) GDP-4-dehydro-6-deoxy-D-mannose <=> GDP-L-fucose. GDP-L-fucose + NADP+ <=> GDP-4-dehydro-6-deoxy-D-mannose + NADPH + H+ (R05692, EC 1.1.1.271). Catalysed by GDP-L-fucose synthase: L201_000575 (91091247).

Reaction sequence 45
1) UDP-glucose <=> UDP-alpha-D-galactose (R00291, EC 5.1.3.2). Catalysed by UDP-glucose 4-epimerase: L201_007027 (91097696).
2) UDP-alpha-D-galactose <=> UDP-alpha-D-galactofuranose (R00505, EC 5.4.99.9). Catalysed by UDP-galactopyranose mutase: L201_005264 (91095934).

Reaction sequence 46 (genes listed for only part of it)
1) GTP <=> Formamidopyrimidine nucleoside triphosphate. GTP + H2O <=> Formamidopyrimidine nucleoside triphosphate (R00428, EC 3.5.4.16). Catalysed by GTP cyclohydrolase IA: L201_004684 (91095354).
2) Formamidopyrimidine nucleoside triphosphate <=> 2,5-Diaminopyrimidine nucleoside triphosphate. Formamidopyrimidine nucleoside triphosphate + H2O <=> 2,5-Diaminopyrimidine nucleoside triphosphate + Formate (R05046, EC 3.5.4.16). Catalysed by GTP cyclohydrolase IA: L201_004684.
3) 2,5-Diaminopyrimidine nucleoside triphosphate <=> 2,5-Diamino-6-(5'-triphosphoryl-3',4'-trihydroxy-2'-oxopentyl)-amino-4-oxopyrimidine (R05048, EC 3.5.4.16). Catalysed by GTP cyclohydrolase IA: L201_004684.
4) 2,5-Diamino-6-(5'-triphosphoryl-3',4'-trihydroxy-2'-oxopentyl)-amino-4-oxopyrimidine <=> 7,8-Dihydroneopterin 3'-triphosphate. 7,8-Dihydroneopterin 3'-triphosphate + H2O <=> 2,5-Diamino-6-(5'-triphosphoryl-3',4'-trihydroxy-2'-oxopentyl)-amino-4-oxopyrimidine (R04639, EC 3.5.4.16). Catalysed by GTP cyclohydrolase IA: L201_004684.
5) 7,8-Dihydroneopterin 3'-triphosphate <=> Dihydroneopterin phosphate. Reaction R04638. No gene is listed for this step.
6) Dihydroneopterin phosphate <=> 7,8-Dihydroneopterin. Reaction R04621. No gene is listed for this step.
  Alternative to steps 5-6: 7,8-Dihydroneopterin 3'-triphosphate <=> 7,8-Dihydroneopterin. 7,8-Dihydroneopterin 3'-triphosphate + 3 H2O <=> 7,8-Dihydroneopterin + 3 Orthophosphate (R04620, EC 3.1.3.1). Catalysed by alkaline phosphatase D: L201_000587 (91091259), L201_002028 (91092700).
7) 7,8-Dihydroneopterin <=> 6-(Hydroxymethyl)-7,8-dihydropterin. 7,8-Dihydroneopterin <=> Glycolaldehyde + 6-(Hydroxymethyl)-7,8-dihydropterin (R03504, EC 4.1.2.25). Catalysed by dihydroneopterin aldolase / 2-amino-4-hydroxy-6-hydroxymethyldihydropteridine diphosphokinase / dihydropteroate synthase: L201_000969 (91091641).
8) 6-(Hydroxymethyl)-7,8-dihydropterin <=> 6-Hydroxymethyl-7,8-dihydropterin diphosphate. ATP + 6-(Hydroxymethyl)-7,8-dihydropterin <=> AMP + 6-Hydroxymethyl-7,8-dihydropterin diphosphate (R03503, EC 2.7.6.3). Catalysed by dihydroneopterin aldolase / 2-amino-4-hydroxy-6-hydroxymethyldihydropteridine diphosphokinase / dihydropteroate synthase: L201_000969.
9) From the product of step 7: 6-(Hydroxymethyl)-7,8-dihydropterin <=> Dihydropteroate. 6-(Hydroxymethyl)-7,8-dihydropterin + 4-Aminobenzoate <=> Dihydropteroate + H2O (R03066, EC 2.5.1.15). Catalysed by dihydroneopterin aldolase / 2-amino-4-hydroxy-6-hydroxymethyldihydropteridine diphosphokinase / dihydropteroate synthase: L201_000969.
10) From the product of step 8: 6-Hydroxymethyl-7,8-dihydropterin diphosphate <=> Dihydropteroate. 6-Hydroxymethyl-7,8-dihydropterin diphosphate + 4-Aminobenzoate <=> Diphosphate + Dihydropteroate (R03067, EC 2.5.1.15). Catalysed by dihydroneopterin aldolase / 2-amino-4-hydroxy-6-hydroxymethyldihydropteridine diphosphokinase / dihydropteroate synthase: L201_000969.
11) Dihydropteroate <=> Dihydrofolate. ATP + Dihydropteroate + L-Glutamate <=> ADP + Orthophosphate + Dihydrofolate (R02237, EC 6.3.2.17). Catalysed by folylpolyglutamate synthase: L201_001058 (91091730).
12) Dihydrofolate <=> Tetrahydrofolate. Tetrahydrofolate + NAD+ <=> Dihydrofolate + NADH + H+ (R00936, EC 1.5.1.3). Catalysed by dihydrofolate reductase: L201_001637 (91092309). Alternatively: Tetrahydrofolate + NADP+ <=> Dihydrofolate + NADPH + H+ (R00939, EC 1.5.1.3). Catalysed by dihydrofolate reductase: L201_001637.

Reaction sequence 47
1) L-Lysine <=> N6-(L-1,3-Dicarboxypropyl)-L-lysine. N6-(L-1,3-Dicarboxypropyl)-L-lysine + NADP+ + H2O <=> L-Lysine + 2-Oxoglutarate + NADPH + H+ (R00716, EC 1.5.1.8). Catalysed by alpha-aminoadipic semialdehyde synthase: L201_004313 (91094983).
2) N6-(L-1,3-Dicarboxypropyl)-L-lysine <=> L-2-Aminoadipate 6-semialdehyde. N6-(L-1,3-Dicarboxypropyl)-L-lysine + NAD+ + H2O <=> L-Glutamate + L-2-Aminoadipate 6-semialdehyde + NADH + H+ (R02313, EC 1.5.1.9). Catalysed by alpha-aminoadipic semialdehyde synthase: L201_004313.
3) L-2-Aminoadipate 6-semialdehyde <=> L-2-Aminoadipate. L-2-Aminoadipate 6-semialdehyde + NAD+ + H2O <=> L-2-Aminoadipate + NADH + H+ (R03102, EC 1.2.1.31). Catalysed by aldehyde dehydrogenase family 7 member A1: L201_007076 (91097745). Alternatively: L-2-Aminoadipate 6-semialdehyde + NADP+ + H2O <=> L-2-Aminoadipate + NADPH + H+ (R03103, EC 1.2.1.31). Catalysed by aldehyde dehydrogenase family 7 member A1: L201_007076.
4) L-2-Aminoadipate <=> 2-Oxoadipate. Reaction R01939 (L201_003266, L201_004916, L201_006973), as in step 5 of reaction sequence 6.
5) 2-Oxoadipate + Enzyme N6-(lipoyl)lysine => [Dihydrolipoyllysine-residue succinyltransferase] S-glutaryldihydrolipoyllysine. 2-Oxoadipate + Enzyme N6-(lipoyl)lysine <=> [Dihydrolipoyllysine-residue succinyltransferase] S-glutaryldihydrolipoyllysine + CO2 (R01940, EC 1.2.4.-). Catalysed by 2-oxoadipate dehydrogenase E1 component: L201_002586 (91093258). Alternatively: 2-Oxoadipate + Thiamin diphosphate <=> 4-Carboxy-1-hydroxybutyryl-ThPP + CO2 (R13166, EC 1.2.4.-). Catalysed by 2-oxoadipate dehydrogenase E1 component: L201_002586. Then: 4-Carboxy-1-hydroxybutyryl-ThPP + Enzyme N6-(lipoyl)lysine <=> [Dihydrolipoyllysine-residue succinyltransferase] S-glutaryldihydrolipoyllysine + Thiamin diphosphate (R13167, EC 1.2.4.-). Catalysed by 2-oxoadipate dehydrogenase E1 component: L201_002586.
6) [Dihydrolipoyllysine-residue succinyltransferase] S-glutaryldihydrolipoyllysine => Glutaryl-CoA. Glutaryl-CoA + Enzyme N6-(dihydrolipoyl)lysine <=> CoA + [Dihydrolipoyllysine-residue succinyltransferase] S-glutaryldihydrolipoyllysine (R02571, EC 2.3.1.61). Catalysed by 2-oxoglutarate dehydrogenase E2 component (dihydrolipoamide succinyltransferase): L201_000167.
  Alternative to steps 5-6: 2-Oxoadipate <=> Glutaryl-CoA. 2-Oxoadipate + CoA + NAD+ <=> Glutaryl-CoA + CO2 + NADH + H+ (R01933, EC 1.2.1.-). Catalysed by dihydrolipoyl dehydrogenase: L201_002128; 2-oxoglutarate dehydrogenase E2 component (dihydrolipoamide succinyltransferase): L201_000167; 2-oxoadipate dehydrogenase E1 component: L201_002586.
7) New starting compound: Enzyme N6-(dihydrolipoyl)lysine <=> Enzyme N6-(lipoyl)lysine. Reaction R07618 (L201_002128), as in step 6 of reaction sequence 3.
8) From the product of step 6: Glutaryl-CoA <=> Crotonoyl-CoA. Glutaryl-CoA + Electron-transferring flavoprotein <=> Crotonoyl-CoA + Reduced electron-transferring flavoprotein + CO2 (R02488, EC 1.3.8.6). Catalysed by glutaryl-CoA dehydrogenase: L201_007736 (91098404).
9) Crotonoyl-CoA <=> (S)-3-Hydroxybutanoyl-CoA. Reaction R03026 (L201_003904), as in step 26 of reaction sequence 1.
10) (S)-3-Hydroxybutanoyl-CoA <=> Acetoacetyl-CoA. Reaction R01975 (L201_002328, L201_006687), as in step 27 of reaction sequence 1.

Reaction sequence 48 (genes listed for only part of it)
1) Dolichyl phosphate <=> N-Acetyl-D-glucosaminyldiphosphodolichol. Reaction R05969. No gene is listed for this step.
2) N-Acetyl-D-glucosaminyldiphosphodolichol <=> N,N'-Chitobiosyldiphosphodolichol. UDP-N-acetyl-D-glucosamine + N-Acetyl-D-glucosaminyldiphosphodolichol <=> UDP + N,N'-Chitobiosyldiphosphodolichol (R05970, EC 2.4.1.141). Catalysed by beta-1,4-N-acetylglucosaminyltransferase: L201_004640 (91095310); beta-1,4-N-acetylglucosaminyltransferase: L201_006467 (91097136).
3) N,N'-Chitobiosyldiphosphodolichol <=> (GlcNAc)2 (Man)1 (PP-Dol)1. GDP-D-mannose + N,N'-Chitobiosyldiphosphodolichol <=> GDP + G00003 (R05972, EC 2.4.1.142). Catalysed by beta-1,4-mannosyltransferase: L201_005831 (91096501).
4) (GlcNAc)2 (Man)1 (PP-Dol)1 <=> (GlcNAc)2 (Man)2 (PP-Dol)1. GDP-D-mannose + G00003 <=> GDP + G00004 (R05973, EC 2.4.1.132). Catalysed by alpha-1,3/alpha-1,6-mannosyltransferase: L201_001868 (91092540).
5) (GlcNAc)2 (Man)2 (PP-Dol)1 <=> (GlcNAc)2 (Man)3 (PP-Dol)1. GDP-D-mannose + G00004 <=> GDP + G00005 (R06238, EC 2.4.1.257). Catalysed by alpha-1,3/alpha-1,6-mannosyltransferase: L201_001868.
6) (GlcNAc)2 (Man)3 (PP-Dol)1 <=> (GlcNAc)2 (Man)4 (PP-Dol)1. G00005 + GDP-D-mannose <=> G10526 + GDP (R06127, EC 2.4.1.131). Catalysed by alpha-1,2-mannosyltransferase: L201_001805 (91092477).
7) (GlcNAc)2 (Man)4 (PP-Dol)1 <=> (GlcNAc)2 (Man)5 (PP-Dol)1. G10526 + GDP-D-mannose <=> G00006 + GDP (R06128, EC 2.4.1.131). Catalysed by alpha-1,2-mannosyltransferase: L201_001805.
8) (GlcNAc)2 (Man)5 (PP-Dol)1 <=> (GlcNAc)2 (Man)6 (PP-Dol)1. Dolichyl phosphate D-mannose + G00006 <=> Dolichyl phosphate + G10595 (R06258, EC 2.4.1.258). Catalysed by alpha-1,3-mannosyltransferase: L201_004049 (91094719).
9) (GlcNAc)2 (Man)6 (PP-Dol)1 <=> (GlcNAc)2 (Man)7 (PP-Dol)1. Dolichyl phosphate D-mannose + G10595 <=> Dolichyl phosphate + G10596 (R06259, EC 2.4.1.259). Catalysed by alpha-1,2-mannosyltransferase: L201_005982 (91096652).
10) (GlcNAc)2 (Man)7 (PP-Dol)1 <=> (GlcNAc)2 (Man)8 (PP-Dol)1. Dolichyl phosphate D-mannose + G10596 <=> Dolichyl phosphate + G10597 (R06260, EC 2.4.1.260). Catalysed by alpha-1,6-mannosyltransferase: L201_001121 (91091793).
11) (GlcNAc)2 (Man)8 (PP-Dol)1 <=> (GlcNAc)2 (Man)9 (PP-Dol)1. Dolichyl phosphate D-mannose + G10597 <=> Dolichyl phosphate + G00007 (R06261, EC 2.4.1.261). Catalysed by alpha-1,2-mannosyltransferase: L201_005982.
12) From the substrate of step 1: Dolichyl phosphate <=> Dolichyl beta-D-glucosyl phosphate. Reaction R01005. No gene is listed for this step.
13) Dolichyl beta-D-glucosyl phosphate + (GlcNAc)2 (Man)9 (PP-Dol)1 <=> (Glc)1 (GlcNAc)2 (Man)9 (PP-Dol)1. Reaction R06262. No gene is listed for this step.
14) (Glc)1 (GlcNAc)2 (Man)9 (PP-Dol)1 <=> (Glc)2 (GlcNAc)2 (Man)9 (PP-Dol)1. Reaction R06263. No gene is listed for this step.
15) (Glc)2 (GlcNAc)2 (Man)9 (PP-Dol)1 <=> (Glc)3 (GlcNAc)2 (Man)9 (PP-Dol)1. Reaction R06264. No gene is listed for this step.

Reaction sequence 49 (genes listed for only part of it)
1) 5-Phospho-alpha-D-ribose 1-diphosphate + L-Glutamine <=> 5-Phosphoribosylamine. 5-Phosphoribosylamine + Diphosphate + L-Glutamate <=> L-Glutamine + 5-Phospho-alpha-D-ribose 1-diphosphate + H2O (R01072, EC 2.4.2.14). Catalysed by amidophosphoribosyltransferase: L201_001031 (91091703).
2) 5-Phosphoribosylamine <=> 5'-Phosphoribosylglycinamide. ATP + 5-Phosphoribosylamine + Glycine <=> ADP + Orthophosphate + 5'-Phosphoribosylglycinamide (R04144, EC 6.3.4.13). Catalysed by phosphoribosylamine--glycine ligase / phosphoribosylformylglycinamidine cyclo-ligase: L201_003270 (91093940).
3) 5'-Phosphoribosylglycinamide <=> 5'-Phosphoribosyl-N-formylglycinamide. 10-Formyltetrahydrofolate + 5'-Phosphoribosylglycinamide <=> Tetrahydrofolate + 5'-Phosphoribosyl-N-formylglycinamide (R04325, EC 2.1.2.2). Catalysed by phosphoribosylglycinamide formyltransferase: L201_000971 (91091643).
4) 5'-Phosphoribosyl-N-formylglycinamide <=> 2-(Formamido)-N1-(5'-phosphoribosyl)acetamidine. ATP + 5'-Phosphoribosyl-N-formylglycinamide + L-Glutamine + H2O <=> ADP + Orthophosphate + 2-(Formamido)-N1-(5'-phosphoribosyl)acetamidine + L-Glutamate (R04463, EC 6.3.5.3). Catalysed by phosphoribosylformylglycinamidine synthase: L201_006553 (91097222).
5) 2-(Formamido)-N1-(5'-phosphoribosyl)acetamidine <=> Aminoimidazole ribotide. ATP + 2-(Formamido)-N1-(5'-phosphoribosyl)acetamidine <=> ADP + Orthophosphate + Aminoimidazole ribotide (R04208, EC 6.3.3.1). Catalysed by phosphoribosylamine--glycine ligase / phosphoribosylformylglycinamidine cyclo-ligase: L201_003270.
6) Aminoimidazole ribotide <=> 5-Carboxyamino-1-(5-phospho-D-ribosyl)imidazole. Reaction R07404. No gene is listed for this step.
7) 5-Carboxyamino-1-(5-phospho-D-ribosyl)imidazole <=> 1-(5-Phospho-D-ribosyl)-5-amino-4-imidazolecarboxylate. Reaction R07405. No gene is listed for this step.
8) 1-(5-Phospho-D-ribosyl)-5-amino-4-imidazolecarboxylate <=> 1-(5'-Phosphoribosyl)-5-amino-4-(N-succinocarboxamide)-imidazole. Reaction R04591. No gene is listed for this step.
9) 1-(5'-Phosphoribosyl)-5-amino-4-(N-succinocarboxamide)-imidazole <=> 1-(5'-Phosphoribosyl)-5-amino-4-imidazolecarboxamide. 1-(5'-Phosphoribosyl)-5-amino-4-(N-succinocarboxamide)-imidazole <=> Fumarate + 1-(5'-Phosphoribosyl)-5-amino-4-imidazolecarboxamide (R04559, EC 4.3.2.2). Catalysed by adenylosuccinate lyase: L201_007741.
10) 1-(5'-Phosphoribosyl)-5-amino-4-imidazolecarboxamide <=> 1-(5'-Phosphoribosyl)-5-formamido-4-imidazolecarboxamide. 10-Formyltetrahydrofolate + 1-(5'-Phosphoribosyl)-5-amino-4-imidazolecarboxamide <=> Tetrahydrofolate + 1-(5'-Phosphoribosyl)-5-formamido-4-imidazolecarboxamide (R04560, EC 2.1.2.3). Catalysed by phosphoribosylaminoimidazolecarboxamide formyltransferase / IMP cyclohydrolase: L201_007043 (91097712).
11) 1-(5'-Phosphoribosyl)-5-formamido-4-imidazolecarboxamide <=> IMP. IMP + H2O <=> 1-(5'-Phosphoribosyl)-5-formamido-4-imidazolecarboxamide (R01127, EC 3.5.4.10). Catalysed by phosphoribosylaminoimidazolecarboxamide formyltransferase / IMP cyclohydrolase: L201_007043.

Reaction sequence 50 (genes listed for only part of it)
1) L-Methionine <=> S-Adenosyl-L-methionine. Orthophosphate + Diphosphate + S-Adenosyl-L-methionine <=> ATP + L-Methionine + H2O (R00177, EC 2.5.1.6). Catalysed by S-adenosylmethionine synthetase: L201_000264 (91090936), L201_005043 (91095713).
2) S-Adenosyl-L-methionine <=> S-Adenosylmethioninamine. S-Adenosyl-L-methionine + H+ <=> S-Adenosylmethioninamine + CO2 (R00178, EC 4.1.1.50). Catalysed by S-adenosylmethionine decarboxylase: L201_004466 (91095136).
3) S-Adenosylmethioninamine <=> 5'-Methylthioadenosine. S-Adenosylmethioninamine + Putrescine <=> 5'-Methylthioadenosine + Spermidine (R01920, EC 2.5.1.16). Catalysed by spermidine synthase / saccharopine dehydrogenase (NADP+, L-glutamate-forming): L201_005400.
4) 5'-Methylthioadenosine <=> 5-Methylthio-D-ribose. Reaction R01401. No gene is listed for this step.
5) 5-Methylthio-D-ribose <=> S-Methyl-5-thio-D-ribose 1-phosphate. Reaction R04143. No gene is listed for this step.
  Alternative to steps 4-5: 5'-Methylthioadenosine <=> S-Methyl-5-thio-D-ribose 1-phosphate. 5'-Methylthioadenosine + Orthophosphate <=> Adenine + S-Methyl-5-thio-D-ribose 1-phosphate (R01402, EC 2.4.2.28). Catalysed by 5'-methylthioadenosine phosphorylase: L201_004236 (91094906).
6) S-Methyl-5-thio-D-ribose 1-phosphate <=> S-Methyl-5-thio-D-ribulose 1-phosphate (R04420, EC 5.3.1.23). Catalysed by methylthioribose-1-phosphate isomerase: L201_006517 (91097186).
7) S-Methyl-5-thio-D-ribulose 1-phosphate <=> 2,3-Diketo-5-methylthiopentyl-1-phosphate. S-Methyl-5-thio-D-ribulose 1-phosphate <=> 2,3-Diketo-5-methylthiopentyl-1-phosphate + H2O (R07392, EC 4.2.1.109). Catalysed by methylthioribulose-1-phosphate dehydratase: L201_002640 (91093312).
8) 2,3-Diketo-5-methylthiopentyl-1-phosphate <=> 2-Hydroxy-3-keto-5-methylthiopentenyl-1-phosphate. Reaction R07393. No gene is listed for this step.
9) 2-Hydroxy-3-keto-5-methylthiopentenyl-1-phosphate <=> 1,2-Dihydroxy-5-(methylthio)pent-1-en-3-one. Reaction R07394. No gene is listed for this step.
10) 1,2-Dihydroxy-5-(methylthio)pent-1-en-3-one <=> 4-Methylthio-2-oxobutanoic acid. 1,2-Dihydroxy-5-(methylthio)pent-1-en-3-one + Oxygen <=> 4-Methylthio-2-oxobutanoic acid + Formate (R07364, EC 1.13.11.54). Catalysed by 1,2-dihydroxy-3-keto-5-methylthiopentene dioxygenase: L201_000362 (91091034).
11) 4-Methylthio-2-oxobutanoic acid <=> L-Methionine. 4-Methylthio-2-oxobutanoic acid + L-Glutamate <=> L-Methionine + 2-Oxoglutarate (R07396, EC 2.6.1.5). Catalysed by tyrosine aminotransferase: L201_006301.

Reaction sequence 51 (genes listed for only part of it)
1) L-Aspartate <=> 4-Phospho-L-aspartate. Reaction R00480 (L201_006765), as in step 1 of reaction sequence 16.
2) 4-Phospho-L-aspartate <=> L-Aspartate 4-semialdehyde. Reaction R02291 (L201_004337), as in step 2 of reaction sequence 16.
3) L-Aspartate 4-semialdehyde <=> L-Homoserine. Reaction R01773 (L201_001587), as in step 3 of reaction sequence 16. Alternatively: Reaction R01775 (L201_001587), as in step 3 of reaction sequence 16.
4) L-Homoserine <=> O-Succinyl-L-homoserine. Succinyl-CoA + L-Homoserine <=> CoA + O-Succinyl-L-homoserine (R01777, EC 2.3.1.46). Catalysed by homoserine O-acetyltransferase/O-succinyltransferase: L201_004079 (91094749).
5) O-Succinyl-L-homoserine <=> L-Cystathionine. O-Succinyl-L-homoserine + L-Cysteine <=> L-Cystathionine + Succinate (R03260, EC 2.5.1.48). Catalysed by cystathionine gamma-synthase: L201_002691 (91093363).
6) From the product of step 3: L-Homoserine <=> O-Phospho-L-homoserine. Reaction R01771 (L201_003155), as in step 4 of reaction sequence 16.
7) O-Phospho-L-homoserine <=> L-Cystathionine. Reaction R13363. No gene is listed for this step.
8) L-Cystathionine <=> L-Homocysteine. Reaction R01286. No gene is listed for this step.
9) L-Homocysteine <=> L-Methionine. 5-Methyltetrahydropteroyltri-L-glutamate + L-Homocysteine <=> Tetrahydropteroyltri-L-glutamate + L-Methionine (R04405, EC 2.1.1.14). Catalysed by 5-methyltetrahydropteroyltriglutamate--homocysteine methyltransferase: L201_000578 (91091250).

Reaction sequence 52 (genes listed for only part of it)
1) GTP <=> 2,5-Diamino-6-(5-phospho-D-ribosylamino)pyrimidin-4(3H)-one. GTP + 4 H2O <=> Formate + 2,5-Diamino-6-(5-phospho-D-ribosylamino)pyrimidin-4(3H)-one + 2 Orthophosphate (R00425, EC 3.5.4.25). Catalysed by GTP cyclohydrolase II: L201_002661 (91093333).
2) 2,5-Diamino-6-(5-phospho-D-ribosylamino)pyrimidin-4(3H)-one <=> 5-Amino-6-(5'-phosphoribosylamino)uracil. Reaction R03459. No gene is listed for this step.
3) 5-Amino-6-(5'-phosphoribosylamino)uracil <=> 5-Amino-6-(5'-phospho-D-ribitylamino)uracil. Reaction R03458. No gene is listed for this step.
4) 5-Amino-6-(5'-phospho-D-ribitylamino)uracil <=> 5-Amino-6-(1-D-ribitylamino)uracil. Reaction R07280. No gene is listed for this step.
5) New starting compound: D-Ribulose 5-phosphate <=> L-3,4-Dihydroxybutan-2-one 4-phosphate. D-Ribulose 5-phosphate <=> L-3,4-Dihydroxybutan-2-one 4-phosphate + Formate (R07281, EC 4.1.99.12). Catalysed by 3,4-dihydroxy 2-butanone 4-phosphate synthase: L201_008052 (91098720).
6) 5-Amino-6-(1-D-ribitylamino)uracil + L-3,4-Dihydroxybutan-2-one 4-phosphate <=> 6,7-Dimethyl-8-(D-ribityl)lumazine. 5-Amino-6-(1-D-ribitylamino)uracil + L-3,4-Dihydroxybutan-2-one 4-phosphate <=> 6,7-Dimethyl-8-(D-ribityl)lumazine + 2 H2O + Orthophosphate (R04457, EC 2.5.1.78). Catalysed by 6,7-dimethyl-8-ribityllumazine synthase: L201_006210 (91096879).
7) 6,7-Dimethyl-8-(D-ribityl)lumazine <=> Riboflavin. 2 6,7-Dimethyl-8-(D-ribityl)lumazine <=> Riboflavin + 5-Amino-6-(1-D-ribitylamino)uracil (R00066, EC 2.5.1.9). Catalysed by riboflavin synthase: L201_003010 (91093681).
8) Riboflavin <=> FMN. ATP + Riboflavin <=> ADP + FMN (R00549, EC 2.7.1.26). Catalysed by riboflavin kinase: L201_003046 (91093717).
9) FMN <=> FAD. ATP + FMN <=> Diphosphate + FAD (R00161, EC 2.7.7.2). Catalysed by FAD synthetase: L201_000560 (91091232).

Reaction sequence 53 (genes listed for only part of it)
1) Acetyl-CoA <=> Acetoacetyl-CoA. Reaction R00238 (L201_002872, L201_005152, L201_005105), as in step 28 of reaction sequence 1.
2) Acetoacetyl-CoA + Acetyl-CoA <=> (S)-3-Hydroxy-3-methylglutaryl-CoA. (S)-3-Hydroxy-3-methylglutaryl-CoA + CoA <=> Acetyl-CoA + H2O + Acetoacetyl-CoA (R01978, EC 2.3.3.10). Catalysed by hydroxymethylglutaryl-CoA synthase: L201_004577 (91095247).
3) (S)-3-Hydroxy-3-methylglutaryl-CoA <=> (R)-Mevalonate. (R)-Mevalonate + CoA + 2 NADP+ <=> (S)-3-Hydroxy-3-methylglutaryl-CoA + 2 NADPH + 2 H+ (R02082, EC 1.1.1.34). Catalysed by hydroxymethylglutaryl-CoA reductase (NADPH): L201_002270 (91092942).
4) (R)-Mevalonate <=> (R)-5-Phosphomevalonate. Reaction R02245. No gene is listed for this step.
5) (R)-5-Phosphomevalonate <=> (R)-5-Diphosphomevalonate. ATP + (R)-5-Phosphomevalonate <=> ADP + (R)-5-Diphosphomevalonate (R03245, EC 2.7.4.2). Catalysed by phosphomevalonate kinase: L201_007520 (91098188).
6) (R)-5-Diphosphomevalonate <=> Isopentenyl diphosphate. ATP + (R)-5-Diphosphomevalonate <=> ADP + Orthophosphate + Isopentenyl diphosphate + CO2 (R01121, EC 4.1.1.33). Catalysed by diphosphomevalonate decarboxylase: L201_003708 (91094378).
7) Isopentenyl diphosphate <=> Dimethylallyl diphosphate (R01123, EC 5.3.3.2). Catalysed by isopentenyl-diphosphate Delta-isomerase: L201_004288 (91094958).

Reaction sequence 54 (genes listed for only part of it)
1) D-Ribulose 1,5-bisphosphate <=> 2-Phosphoglycolate + 3-Phospho-D-glycerate. Reaction R03140. No gene is listed for this step.
2) 2-Phosphoglycolate <=> Glycolate. Reaction R01334. No gene is listed for this step.
3) Glycolate + Oxygen <=> Glyoxylate + Hydrogen peroxide. Reaction R00475. No gene is listed for this step.
4) Hydrogen peroxide => Oxygen. 2 Hydrogen peroxide <=> Oxygen + 2 H2O (R00009, EC 1.11.1.6). Catalysed by catalase: L201_002552 (91093224), L201_003126 (91093797), L201_004623 (91095293).
5) From the product of step 3: Glyoxylate + L-Glutamate <=> 2-Oxoglutarate + Glycine. Glycine + 2-Oxoglutarate <=> Glyoxylate + L-Glutamate (R00372, EC 2.6.1.44). Catalysed by alanine-glyoxylate transaminase / serine-glyoxylate transaminase / serine-pyruvate transaminase: L201_003959 (91094629).
  Alternative to step 5: Glyoxylate <=> Glycine. L-Alanine + Glyoxylate <=> Pyruvate + Glycine (R00369, EC 2.6.1.44). Catalysed by alanine-glyoxylate transaminase / serine-glyoxylate transaminase / serine-pyruvate transaminase: L201_003959.
6) Glycine <=> L-Serine. 5,10-Methylenetetrahydrofolate + Glycine + H2O <=> Tetrahydrofolate + L-Serine (R00945, EC 2.1.2.1). Catalysed by glycine hydroxymethyltransferase: L201_001822 (91092494).
7) L-Serine + Glyoxylate <=> Hydroxypyruvate + Glycine (R00588, EC 2.6.1.45). Catalysed by alanine-glyoxylate transaminase / serine-glyoxylate transaminase / serine-pyruvate transaminase: L201_003959.
8) Hydroxypyruvate <=> D-Glycerate. Reaction R01388 or R01392. No gene is listed for this step.
9) D-Glycerate <=> 3-Phospho-D-glycerate. ATP + D-Glycerate <=> ADP + 3-Phospho-D-glycerate (R01514, EC 2.7.1.31). Catalysed by D-glycerate 3-kinase: L201_001456 (91092128).
10) From the product of step 7: Glycine <=> Ammonia. Reaction R01221 (L201_002698, L201_002128, L201_000940, L201_003275), as in step 4 of reaction sequence 27.

Reaction sequence 55 (genes listed for only part of it)
1) L-Glutamyl-tRNA(Glu) <=> (S)-4-Amino-5-oxopentanoate. Reaction R04109. No gene is listed for this step.
2) (S)-4-Amino-5-oxopentanoate <=> 5-Aminolevulinate. Reaction R02272. No gene is listed for this step.
3) 5-Aminolevulinate <=> Porphobilinogen. Reaction R00036 (L201_004117), as in step 2 of reaction sequence 12.
4) Porphobilinogen <=> Hydroxymethylbilane. Reaction R00084 (L201_001171), as in step 3 of reaction sequence 12.
5) Hydroxymethylbilane <=> Uroporphyrinogen III. Reaction R03165 (L201_000400), as in step 4 of reaction sequence 12.
6) Uroporphyrinogen III <=> Precorrin 2. 2 S-Adenosyl-L-methionine + Uroporphyrinogen III <=> 2 S-Adenosyl-L-homocysteine + Precorrin 2 (R03194, EC 2.1.1.107). Catalysed by uroporphyrin-III C-methyltransferase: L201_007581 (91098249).
7) Precorrin 2 <=> Sirohydrochlorin. Precorrin 2 + NAD+ <=> Sirohydrochlorin + NADH + H+ (R03947, EC 1.3.1.76). Catalysed by precorrin-2 dehydrogenase / sirohydrochlorin ferrochelatase: L201_006068 (91096738).
8) Sirohydrochlorin <=> Siroheme. Siroheme + 2 H+ <=> Fe2+ + Sirohydrochlorin (R02864, EC 4.99.1.4). Catalysed by precorrin-2 dehydrogenase / sirohydrochlorin ferrochelatase: L201_006068.

Reaction sequence 56 (genes listed for only part of it)
1) L-Glutamyl-tRNA(Glu) <=> (S)-4-Amino-5-oxopentanoate. Reaction R04109. No gene is listed for this step.
2) (S)-4-Amino-5-oxopentanoate <=> 5-Aminolevulinate. Reaction R02272. No gene is listed for this step.
3) 5-Aminolevulinate <=> Porphobilinogen. Reaction R00036 (L201_004117), as in step 2 of reaction sequence 12.
4) Porphobilinogen <=> Hydroxymethylbilane. Reaction R00084 (L201_001171), as in step 3 of reaction sequence 12.
5) Hydroxymethylbilane <=> Uroporphyrinogen III. Reaction R03165 (L201_000400), as in step 4 of reaction sequence 12.
6) Uroporphyrinogen III <=> Coproporphyrinogen III. Reaction R03197 (L201_000044), as in step 5 of reaction sequence 12.
7) Coproporphyrinogen III <=> Coproporphyrin III. Coproporphyrinogen III + 3 Oxygen <=> Coproporphyrin III + 3 Hydrogen peroxide (R04178, EC 1.3.3.15). Catalysed by protoporphyrinogen/coproporphyrinogen III oxidase: L201_006863.
8) Coproporphyrin III <=> Fe-coproporphyrin III. Fe-coproporphyrin III + 2 H+ <=> Coproporphyrin III + Fe2+ (R11329, EC 4.99.1.9). Catalysed by protoporphyrin/coproporphyrin ferrochelatase: L201_005999.
9) Fe-coproporphyrin III <=> Heme. Reaction R11522. No gene is listed for this step.

Reaction sequence 57 (genes listed for only part of it)
1) L-Tryptophan <=> L-Formylkynurenine. L-Tryptophan + Oxygen <=> L-Formylkynurenine (R00678, EC 1.13.11.52). Catalysed by indoleamine 2,3-dioxygenase: L201_001056 (91091728).
2) L-Formylkynurenine <=> L-Kynurenine. Reaction R01959. No gene is listed for this step.
3) L-Kynurenine <=> 3-Hydroxy-L-kynurenine. Reaction R01960. No gene is listed for this step.
4) 3-Hydroxy-L-kynurenine <=> 3-Hydroxyanthranilate. 3-Hydroxy-L-kynurenine + H2O <=> 3-Hydroxyanthranilate + L-Alanine (R02668, EC 3.7.1.3). Catalysed by kynureninase: L201_000928 (91091600).
5) 3-Hydroxyanthranilate <=> 2-Amino-3-carboxymuconate semialdehyde. 3-Hydroxyanthranilate + Oxygen <=> 2-Amino-3-carboxymuconate semialdehyde (R02665, EC 1.13.11.6). Catalysed by 3-hydroxyanthranilate 3,4-dioxygenase: L201_004632 (91095302).
6) 2-Amino-3-carboxymuconate semialdehyde <=> Quinolinate. Quinolinate + H2O <=> 2-Amino-3-carboxymuconate semialdehyde (R04293). Non-enzymatic.
7) Quinolinate <=> Nicotinate D-ribonucleotide. Nicotinate D-ribonucleotide + Diphosphate + CO2 <=> Quinolinate + 5-Phospho-alpha-D-ribose 1-diphosphate (R03348, EC 2.4.2.19). Catalysed by nicotinate-nucleotide pyrophosphorylase (carboxylating): L201_000927 (91091599).
8) Nicotinate D-ribonucleotide <=> Deamino-NAD+. ATP + Nicotinate D-ribonucleotide <=> Diphosphate + Deamino-NAD+ (R03005, EC 2.7.7.1, 2.7.7.18). Catalysed by nicotinamide mononucleotide adenylyltransferase: L201_006075 (91096745); nicotinamide-nucleotide adenylyltransferase: L201_008023 (91098691).
9) Deamino-NAD+ <=> NAD+. ATP + Deamino-NAD+ + L-Glutamine + H2O <=> AMP + Diphosphate + NAD+ + L-Glutamate (R00257, EC 6.3.5.1). Catalysed by NAD+ synthase (glutamine-hydrolysing): L201_000410 (91091082).

Reaction sequence 58 (genes listed for only part of it)
1) D-Glucose 1-phosphate <=> UDP-glucose. Reaction R00289 (L201_001084), as in step 3 of reaction sequence 35.
2) UDP-glucose <=> UDP-glucuronate. UDP-glucose + H2O + 2 NAD+ <=> UDP-glucuronate + 2 NADH + 2 H+ (R00286, EC 1.1.1.22). Catalysed by UDPglucose 6-dehydrogenase: L201_007588 (91098256).
3) UDP-glucuronate <=> beta-D-Glucuronoside. Reaction R01383. No gene is listed for this step.
4) beta-D-Glucuronoside <=> D-Glucuronate. Reaction R01478. No gene is listed for this step.
5) D-Glucuronate <=> L-Gulonate. L-Gulonate + NADP+ <=> D-Glucuronate + NADPH + H+ (R01481, EC 1.1.1.2). Catalysed by alcohol dehydrogenase (NADP+): L201_001845 (91092517), L201_002910 (91093581), L201_003566 (91094236), L201_007543 (91098211).
6) L-Gulonate <=> L-Gulono-1,4-lactone. L-Gulono-1,4-lactone + H2O <=> L-Gulonate (R02933, EC 3.1.1.17). Catalysed by gluconolactonase: L201_000638 (91091310), L201_001651 (91092323).
7) L-Gulono-1,4-lactone => Ascorbate. L-Gulono-1,4-lactone + Oxygen <=> L-xylo-Hexulonolactone + Hydrogen peroxide (R03184, EC 1.1.3.8). Catalysed by L-gulonolactone oxidase: L201_003368 (91094038). Then: Ascorbate <=> L-xylo-Hexulonolactone (R00647). Non-enzymatic. Alternatively: L-Gulono-1,4-lactone + Oxygen <=> Ascorbate + Hydrogen peroxide (R10053, EC 1.1.3.8). Catalysed by L-gulonolactone oxidase: L201_003368.

Reaction sequence 59 (genes listed for only part of it)
1) Propanoyl-CoA <=> Propenoyl-CoA. Propanoyl-CoA + Oxygen <=> Propenoyl-CoA + Hydrogen peroxide (R12356, EC 1.3.3.6). Catalysed by acyl-CoA oxidase: L201_005272.
2) Propenoyl-CoA <=> 3-Hydroxypropionyl-CoA. 3-Hydroxypropionyl-CoA <=> Propenoyl-CoA + H2O (R03045, EC 4.2.1.17, 4.2.1.-). Catalysed by enoyl-CoA hydratase: L201_003904; multifunctional beta-oxidation protein: L201_004619 (91095289).
3) 3-Hydroxypropionyl-CoA <=> 3-Hydroxypropanoate. 3-Hydroxypropanoate + CoA <=> 3-Hydroxypropionyl-CoA + H2O (R03158, EC 3.1.2.4). Catalysed by 3-hydroxyisobutyryl-CoA hydrolase: L201_004205 (91094875).
4) 3-Hydroxypropanoate <=> 3-Oxopropanoate. Reaction R01608. No gene is listed for this step.
5) 3-Oxopropanoate <=> Acetyl-CoA. 3-Oxopropanoate + CoA + NAD+ <=> Acetyl-CoA + CO2 + NADH + H+ (R00705, EC 1.2.1.18, 1.2.1.27). Catalysed by malonate-semialdehyde dehydrogenase (acetylating) / methylmalonate-semialdehyde dehydrogenase: L201_006761 (91097430). Alternatively: 3-Oxopropanoate + CoA + NADP+ <=> Acetyl-CoA + CO2 + NADPH + H+ (R00706, EC 1.2.1.18). Catalysed by malonate-semialdehyde dehydrogenase (acetylating) / methylmalonate-semialdehyde dehydrogenase: L201_006761.

Reaction sequence 60
1) (Glc)2 (GlcNAc)2 (Man)9 (Asn)1 <=> (Glc)1 (GlcNAc)2 (Man)9 (Asn)1. H2O + G00171 <=> D-Glucose + G00010 (R05980, EC 3.2.1.207). Catalysed by mannosyl-oligosaccharide alpha-1,3-glucosidase: L201_004766 (91095436).
2) (Glc)1 (GlcNAc)2 (Man)9 (Asn)1 <=> (GlcNAc)2 (Man)9 (Asn)1. H2O + G00010 <=> D-Glucose + G00011 (R05981, EC 3.2.1.207). Catalysed by mannosyl-oligosaccharide alpha-1,3-glucosidase: L201_004766.
3) (GlcNAc)2 (Man)9 (Asn)1 <=> (GlcNAc)2 (Man)8 (Asn)1. H2O + G00011 <=> D-Mannose + G10694 (R06722, EC 3.2.1.209). Catalysed by endoplasmic reticulum Man9GlcNAc2 1,2-alpha-mannosidase: L201_005800 (91096470).
4) (GlcNAc)2 (Man)8 (Asn)1 <=> (GlcNAc)2 (Man)5 (Asn)1. G10694 + 3 H2O <=> G00012 + 3 D-Mannose (R12479, EC 3.2.1.113). Catalysed by mannosyl-oligosaccharide alpha-1,2-mannosidase: L201_004610 (91095280).
5) (GlcNAc)2 (Man)5 (Asn)1 => (GlcNAc)2 (Man)9 (Asn)1. GDP-D-mannose + G10694 <=> GDP + G01813 (R08599, EC 2.4.1.232). Catalysed by alpha 1,6-mannosyltransferase: L201_003371 (91094041), L201_005956 (91096626), L201_007037 (91097706).

Reaction sequence 61
1) L-Glutamate <=> N-Acetyl-L-glutamate. Acetyl-CoA + L-Glutamate <=> CoA + N-Acetyl-L-glutamate (R00259, EC 2.3.1.1). Catalysed by amino-acid N-acetyltransferase: L201_000996 (91091668).

The pathway described above: Metabolic pathways - Kwoniella dendrophila
KEGG pathway kep01100
